Pathway: Biosynthesis of cofactors - Varibaculum cambriense
KEGG pathway vcb01240
Organism: Varibaculum cambriense (Prokaryotes > Bacteria > Actinomycetota > Varibaculum)
The steps and any description are KEGG's general ones. This genome's genes are matched to them by orthology.
Class: Pathway map

Coenzyme A biosynthesis, pantothenate => CoA (module M00120, complete in this genome):
(1) Pantothenate => D-4'-Phosphopantothenate. ATP + Pantothenate <=> ADP + D-4'-Phosphopantothenate (R03018, EC 2.7.1.33). Catalysed by type I pantothenate kinase: coaA (CYK25_009720).
(2) D-4'-Phosphopantothenate => (R)-4'-Phosphopantothenoyl-L-cysteine. CTP + D-4'-Phosphopantothenate + L-Cysteine <=> CMP + Diphosphate + (R)-4'-Phosphopantothenoyl-L-cysteine (R04231, EC 6.3.2.5). Catalysed by phosphopantothenoylcysteine decarboxylase / phosphopantothenate---cysteine ligase: coaBC (CYK25_004790).
(3) (R)-4'-Phosphopantothenoyl-L-cysteine => Pantetheine 4'-phosphate. (R)-4'-Phosphopantothenoyl-L-cysteine <=> Pantetheine 4'-phosphate + CO2 (R03269, EC 4.1.1.36). Catalysed by phosphopantothenoylcysteine decarboxylase / phosphopantothenate---cysteine ligase: coaBC.
(4) Pantetheine 4'-phosphate => Dephospho-CoA. ATP + Pantetheine 4'-phosphate <=> Diphosphate + Dephospho-CoA (R03035, EC 2.7.7.3). Catalysed by pantetheine-phosphate adenylyltransferase: coaD (CYK25_002485).
(5) Dephospho-CoA => CoA. ATP + Dephospho-CoA <=> ADP + CoA (R00130, EC 2.7.1.24). Catalysed by dephospho-CoA kinase: coaE (CYK25_004250).

Riboflavin biosynthesis, plants and bacteria, GTP => riboflavin/FMN/FAD (module M00125, partly present):
(1) GTP => 2,5-Diamino-6-(5-phospho-D-ribosylamino)pyrimidin-4(3H)-one. GTP + 4 H2O <=> Formate + 2,5-Diamino-6-(5-phospho-D-ribosylamino)pyrimidin-4(3H)-one + 2 Orthophosphate (R00425, EC 3.5.4.25). Catalysed by 3,4-dihydroxy 2-butanone 4-phosphate synthase / GTP cyclohydrolase II: ribA (CYK25_006300).
(2) 2,5-Diamino-6-(5-phospho-D-ribosylamino)pyrimidin-4(3H)-one => 5-Amino-6-(5'-phosphoribosylamino)uracil. 2,5-Diamino-6-(5-phospho-D-ribosylamino)pyrimidin-4(3H)-one + H2O <=> 5-Amino-6-(5'-phosphoribosylamino)uracil + Ammonia (R03459, EC 3.5.4.26). Catalysed by diaminohydroxyphosphoribosylaminopyrimidine deaminase / 5-amino-6-(5-phosphoribosylamino)uracil reductase: ribD (CYK25_006310).
(3) 5-Amino-6-(5'-phosphoribosylamino)uracil => 5-Amino-6-(5'-phospho-D-ribitylamino)uracil. 5-Amino-6-(5'-phospho-D-ribitylamino)uracil + NADP+ <=> 5-Amino-6-(5'-phosphoribosylamino)uracil + NADPH + H+ (R03458, EC 1.1.1.193). Catalysed by diaminohydroxyphosphoribosylaminopyrimidine deaminase / 5-amino-6-(5-phosphoribosylamino)uracil reductase: ribD.
(4) 5-Amino-6-(5'-phospho-D-ribitylamino)uracil => 5-Amino-6-(1-D-ribitylamino)uracil. Reaction R07280. No gene is listed for this step.
(5) New starting compound: D-Ribulose 5-phosphate => L-3,4-Dihydroxybutan-2-one 4-phosphate. D-Ribulose 5-phosphate <=> L-3,4-Dihydroxybutan-2-one 4-phosphate + Formate (R07281, EC 4.1.99.12). Catalysed by 3,4-dihydroxy 2-butanone 4-phosphate synthase / GTP cyclohydrolase II: ribA.
(6) 5-Amino-6-(1-D-ribitylamino)uracil + L-3,4-Dihydroxybutan-2-one 4-phosphate => 6,7-Dimethyl-8-(D-ribityl)lumazine. 5-Amino-6-(1-D-ribitylamino)uracil + L-3,4-Dihydroxybutan-2-one 4-phosphate <=> 6,7-Dimethyl-8-(D-ribityl)lumazine + 2 H2O + Orthophosphate (R04457, EC 2.5.1.78). Catalysed by 6,7-dimethyl-8-ribityllumazine synthase: ribH (CYK25_006295).
(7) 6,7-Dimethyl-8-(D-ribityl)lumazine => Riboflavin. 2 6,7-Dimethyl-8-(D-ribityl)lumazine <=> Riboflavin + 5-Amino-6-(1-D-ribitylamino)uracil (R00066, EC 2.5.1.9). Catalysed by riboflavin synthase: CYK25_006305.
(8) Riboflavin => FMN. ATP + Riboflavin <=> ADP + FMN (R00549, EC 2.7.1.26). Catalysed by riboflavin kinase / FMN adenylyltransferase: CYK25_006610.
(9) FMN => FAD. ATP + FMN <=> Diphosphate + FAD (R00161, EC 2.7.7.2). Catalysed by riboflavin kinase / FMN adenylyltransferase: CYK25_006610.

Heme biosynthesis, plants and bacteria, glutamate => heme (module M00121, partly present):
(1) L-Glutamate => L-Glutamyl-tRNA(Glu). tRNA(Glu) + L-Glutamate + ATP <=> L-Glutamyl-tRNA(Glu) + Diphosphate + AMP (R05578, EC 6.1.1.17). Catalysed by glutamyl-tRNA synthetase: CYK25_004280.
(2) L-Glutamyl-tRNA(Glu) => (S)-4-Amino-5-oxopentanoate. L-Glutamyl-tRNA(Glu) + NADPH + H+ <=> (S)-4-Amino-5-oxopentanoate + tRNA(Glu) + NADP+ (R04109, EC 1.2.1.70). Catalysed by glutamyl-tRNA reductase: CYK25_010585.
(3) (S)-4-Amino-5-oxopentanoate => 5-Aminolevulinate. 5-Aminolevulinate <=> (S)-4-Amino-5-oxopentanoate (R02272, EC 5.4.3.8). Catalysed by glutamate-1-semialdehyde 2,1-aminomutase: CYK25_001160.
(4) 5-Aminolevulinate => Porphobilinogen. 2 5-Aminolevulinate <=> Porphobilinogen + 2 H2O (R00036, EC 4.2.1.24). Catalysed by porphobilinogen synthase: hemB (CYK25_010645).
(5) Porphobilinogen => Hydroxymethylbilane. 4 Porphobilinogen + H2O <=> Hydroxymethylbilane + 4 Ammonia (R00084, EC 2.5.1.61). Catalysed by hydroxymethylbilane synthase: hemC (CYK25_010605).
(6) Hydroxymethylbilane => Uroporphyrinogen III. Hydroxymethylbilane <=> Uroporphyrinogen III + H2O (R03165, EC 4.2.1.75). Catalysed by uroporphyrinogen-III synthase: CYK25_010610.
(7) Uroporphyrinogen III => Coproporphyrinogen III. Reaction R03197. No gene is listed for this step.
(8) Coproporphyrinogen III => Protoporphyrinogen IX. Reaction R03220 or R06895. No gene is listed for this step.
(9) Protoporphyrinogen IX => Protoporphyrin. Protoporphyrinogen IX + 3 Quinone <=> Protoporphyrin + 3 Hydroquinone (R09489, EC 1.3.5.3). Catalysed by menaquinone-dependent protoporphyrinogen oxidase: CYK25_008365.
(10) Protoporphyrin => Heme. Protoporphyrin + Fe2+ <=> Heme + 2 H+ (R00310, EC 4.98.1.1). Catalysed by protoporphyrin/coproporphyrin ferrochelatase: CYK25_010580.

Heme biosynthesis, bacteria, glutamyl-tRNA => coproporphyrin III => heme (module M00926, partly present):
(1) L-Glutamyl-tRNA(Glu) => (S)-4-Amino-5-oxopentanoate. Reaction R04109 (CYK25_010585), as in step 2 of module M00121.
(2) (S)-4-Amino-5-oxopentanoate => 5-Aminolevulinate. Reaction R02272 (CYK25_001160), as in step 3 of module M00121.
(3) 5-Aminolevulinate => Porphobilinogen. Reaction R00036 (hemB), as in step 4 of module M00121.
(4) Porphobilinogen => Hydroxymethylbilane. Reaction R00084 (hemC), as in step 5 of module M00121.
(5) Hydroxymethylbilane => Uroporphyrinogen III. Reaction R03165 (CYK25_010610), as in step 6 of module M00121.
(6) Uroporphyrinogen III => Coproporphyrinogen III. Reaction R03197. No gene is listed for this step.
(7) Coproporphyrinogen III => Coproporphyrin III. Reaction R04178. No gene is listed for this step.
(8) Coproporphyrin III => Fe-coproporphyrin III. Fe-coproporphyrin III + 2 H+ <=> Coproporphyrin III + Fe2+ (R11329, EC 4.99.1.9). Catalysed by protoporphyrin/coproporphyrin ferrochelatase: CYK25_010580.
(9) Fe-coproporphyrin III => Heme. Fe-coproporphyrin III + 2 Hydrogen peroxide <=> Heme + 2 CO2 + 4 H2O (R11522, EC 1.3.98.5). Catalysed by hydrogen peroxide-dependent heme synthase: CYK25_010575.

Menaquinone biosynthesis, chorismate (+ polyprenyl-PP) => menaquinol (module M00116, partly present):
(1) Chorismate <=> Isochorismate. Reaction R01717. No gene is listed for this step.
(2) Isochorismate => 2-Succinyl-5-enolpyruvyl-6-hydroxy-3-cyclohexene-1-carboxylate. Isochorismate + 2-Oxoglutarate <=> 2-Succinyl-5-enolpyruvyl-6-hydroxy-3-cyclohexene-1-carboxylate + CO2 (R08165, EC 2.2.1.9). Catalysed by 2-succinyl-5-enolpyruvyl-6-hydroxy-3-cyclohexene-1-carboxylate synthase: CYK25_001400.
(3) 2-Succinyl-5-enolpyruvyl-6-hydroxy-3-cyclohexene-1-carboxylate => (1R,6R)-6-Hydroxy-2-succinylcyclohexa-2,4-diene-1-carboxylate. Reaction R08166. No gene is listed for this step.
(4) (1R,6R)-6-Hydroxy-2-succinylcyclohexa-2,4-diene-1-carboxylate => 2-Succinylbenzoate. 2-Succinylbenzoate + H2O <=> (1R,6R)-6-Hydroxy-2-succinylcyclohexa-2,4-diene-1-carboxylate (R04031, EC 4.2.1.113). Catalysed by o-succinylbenzoate synthase: CYK25_001395.
(5) 2-Succinylbenzoate => 2-Succinylbenzoyl-CoA. ATP + 2-Succinylbenzoate + CoA <=> AMP + Diphosphate + 2-Succinylbenzoyl-CoA (R04030, EC 6.2.1.26). Catalysed by o-succinylbenzoate---CoA ligase: CYK25_001380.
(6) 2-Succinylbenzoyl-CoA => 1,4-Dihydroxy-2-naphthoyl-CoA. 2-Succinylbenzoyl-CoA <=> 1,4-Dihydroxy-2-naphthoyl-CoA + H2O (R07263, EC 4.1.3.36). Catalysed by naphthoate synthase: CYK25_001390.
(7) 1,4-Dihydroxy-2-naphthoyl-CoA => 1,4-Dihydroxy-2-naphthoate. Reaction R07262. No gene is listed for this step.
(8) 1,4-Dihydroxy-2-naphthoate + all-trans-Polyprenyl diphosphate => Demethylmenaquinol. all-trans-Polyprenyl diphosphate + 1,4-Dihydroxy-2-naphthoate <=> Demethylmenaquinol + Diphosphate + CO2 (R10757, EC 2.5.1.74). Catalysed by 1,4-dihydroxy-2-naphthoate polyprenyltransferase: CYK25_010330.
(9) Demethylmenaquinol => Menaquinol. Reaction R09736. No gene is listed for this step.

Molybdenum cofactor biosynthesis, GTP => molybdenum cofactor (module M00880, partly present):
(1) GTP => (8S)-3',8-Cyclo-7,8-dihydroguanosine 5'-triphosphate. GTP + S-Adenosyl-L-methionine + Reduced acceptor <=> (8S)-3',8-Cyclo-7,8-dihydroguanosine 5'-triphosphate + 5'-Deoxyadenosine + L-Methionine + Acceptor (R09394, EC 4.1.99.22). Catalysed by GTP 3',8-cyclase: moaA (CYK25_010360).
(2) (8S)-3',8-Cyclo-7,8-dihydroguanosine 5'-triphosphate => Precursor Z. (8S)-3',8-Cyclo-7,8-dihydroguanosine 5'-triphosphate + H2O <=> Precursor Z + Diphosphate (R11372, EC 4.6.1.17). Catalysed by cyclic pyranopterin monophosphate synthase: moaC (CYK25_010390).
(3) Precursor Z => Molybdopterin. Precursor Z + 2 Thiocarboxy-[sulfur-carrier protein] <=> Molybdopterin + 2 Sulfur-carrier protein (R09395, EC 2.8.1.12). Catalysed by molybdopterin synthase catalytic subunit: CYK25_010375.
(4) Molybdopterin => Adenylated molybdopterin. Reaction R09726. No gene is listed for this step.
(5) Adenylated molybdopterin => Molybdoenzyme molybdenum cofactor. Adenylated molybdopterin + Molybdate <=> Molybdoenzyme molybdenum cofactor + AMP + H2O (R09735, EC 2.10.1.1). Catalysed by molybdopterin molybdotransferase: CYK25_010385.

Adenine ribonucleotide biosynthesis, IMP => ADP,ATP (module M00049, partly present):
(1) IMP => N6-(1,2-Dicarboxyethyl)-AMP. Reaction R01135. No gene is listed for this step.
(2) N6-(1,2-Dicarboxyethyl)-AMP => AMP. N6-(1,2-Dicarboxyethyl)-AMP <=> Fumarate + AMP (R01083, EC 4.3.2.2). Catalysed by adenylosuccinate lyase: purB (CYK25_010930).
(3) AMP => ADP. ATP + AMP <=> 2 ADP (R00127, EC 2.7.4.3). Catalysed by adenylate kinase: CYK25_009825.
(4) ADP => ATP. ATP + NDP <=> ADP + Nucleoside triphosphate (R00331, EC 2.7.4.6). Catalysed by nucleoside-diphosphate kinase: ndk (CYK25_002750).

Pyrimidine ribonucleotide biosynthesis, UMP => UDP/UTP,CDP/CTP (module M00052, partly present):
(1) UMP <=> UDP. ATP + UMP <=> ADP + UDP (R00158, EC 2.7.4.22). Catalysed by uridylate kinase: pyrH (CYK25_002895).
(2) UDP <=> UTP. ATP + UDP <=> ADP + UTP (R00156, EC 2.7.4.6). Catalysed by nucleoside-diphosphate kinase: ndk.
(3) UTP => CTP. Reaction R00571 or R00573. No gene is listed for this step.
(4) CTP <=> CDP. ATP + CDP <=> ADP + CTP (R00570, EC 2.7.4.6). Catalysed by nucleoside-diphosphate kinase: ndk.

NAD biosynthesis, aspartate => quinolinate => NAD (module M00115, partly present):
(1) L-Aspartate => Iminoaspartate. Reaction R00481 or R07410 or R07407. No gene is listed for this step.
(2) Iminoaspartate => Quinolinate. Reaction R04292. No gene is listed for this step.
(3) Quinolinate => Nicotinate D-ribonucleotide. Nicotinate D-ribonucleotide + Diphosphate + CO2 <=> Quinolinate + 5-Phospho-alpha-D-ribose 1-diphosphate (R03348, EC 2.4.2.19). Catalysed by nicotinate-nucleotide pyrophosphorylase (carboxylating): CYK25_007185.
(4) Nicotinate D-ribonucleotide => Deamino-NAD+. ATP + Nicotinate D-ribonucleotide <=> Diphosphate + Deamino-NAD+ (R03005, EC 2.7.7.18). Catalysed by nicotinate-nucleotide adenylyltransferase: nadD (CYK25_008210).
(5) Deamino-NAD+ => NAD+. ATP + Deamino-NAD+ + L-Glutamine + H2O <=> AMP + Diphosphate + NAD+ + L-Glutamate (R00257, EC 6.3.5.1). Catalysed by NAD+ synthase (glutamine-hydrolysing): CYK25_000785.

Lipoic acid biosynthesis, plants and bacteria, octanoyl-ACP => dihydrolipoyl-E2/H (module M00881, partly present):
(1) Octanoyl-[acp] => [Lipoyl-carrier protein E2]-N6-octanoyl-L-lysine. Octanoyl-[acp] + Lipoyl-carrier protein E2 <=> [Lipoyl-carrier protein E2]-N6-octanoyl-L-lysine + Acyl-carrier protein (R12427, EC 2.3.1.181). Catalysed by lipoyl(octanoyl) transferase: lipB (CYK25_005390).
(2) [Lipoyl-carrier protein E2]-N6-octanoyl-L-lysine => Enzyme N6-(dihydrolipoyl)lysine. Reaction R12423. No gene is listed for this step.
(3) From the substrate of step 1: Octanoyl-[acp] => [Glycine cleavage system H]-N6-octanoyl-L-lysine. Octanoyl-[acp] + Glycine cleavage system H <=> [Glycine cleavage system H]-N6-octanoyl-L-lysine + Acyl-carrier protein (R12428, EC 2.3.1.181). Catalysed by lipoyl(octanoyl) transferase: lipB.
(4) [Glycine cleavage system H]-N6-octanoyl-L-lysine => Dihydrolipoylprotein. Reaction R12424. No gene is listed for this step.

Further reactions:
  Thiamin monophosphate => Thiamin diphosphate. ATP + Thiamin monophosphate <=> ADP + Thiamin diphosphate (R00617, EC 2.7.4.16). Catalysed by thiamine-monophosphate kinase: thiL (CYK25_010445).
  D-Fructose 6-phosphate => D-Mannose 6-phosphate. D-Mannose 6-phosphate <=> D-Fructose 6-phosphate (R00772, EC 5.3.1.8). Catalysed by mannose-6-phosphate isomerase: manA (CYK25_001035).
  7,8-Dihydroneopterin => 6-(Hydroxymethyl)-7,8-dihydropterin. 7,8-Dihydroneopterin <=> Glycolaldehyde + 6-(Hydroxymethyl)-7,8-dihydropterin (R03504, EC 4.1.2.25). Catalysed by dihydroneopterin aldolase / 2-amino-4-hydroxy-6-hydroxymethyldihydropteridine diphosphokinase: folK (CYK25_000705).
  6-(Hydroxymethyl)-7,8-dihydropterin => Dihydropteroate. 6-(Hydroxymethyl)-7,8-dihydropterin + 4-Aminobenzoate <=> Dihydropteroate + H2O (R03066, EC 2.5.1.15). Catalysed by dihydropteroate synthase: folP (CYK25_000700).
  6-Hydroxymethyl-7,8-dihydropterin diphosphate => Dihydropteroate. 6-Hydroxymethyl-7,8-dihydropterin diphosphate + 4-Aminobenzoate <=> Diphosphate + Dihydropteroate (R03067, EC 2.5.1.15). Catalysed by dihydropteroate synthase: folP.
  Dihydropteroate => Dihydrofolate. ATP + Dihydropteroate + L-Glutamate <=> ADP + Orthophosphate + Dihydrofolate (R02237, EC 6.3.2.12, 6.3.2.17). Catalysed by dihydrofolate synthase / folylpolyglutamate synthase: CYK25_004445.
  Dihydrofolate <=> Tetrahydrofolate. Tetrahydrofolate + NAD+ <=> Dihydrofolate + NADH + H+ (R00936, EC 1.5.1.3). Catalysed by dihydrofolate reductase: CYK25_006740.
  Dihydrofolate <=> Tetrahydrofolate. Tetrahydrofolate + NADP+ <=> Dihydrofolate + NADPH + H+ (R00939, EC 1.5.1.3). Catalysed by dihydrofolate reductase: CYK25_006740.
  D-Glucose 1-phosphate => UDP-glucose. UTP + D-Glucose 1-phosphate <=> Diphosphate + UDP-glucose (R00289, EC 2.7.7.9). Catalysed by UTP--glucose-1-phosphate uridylyltransferase: CYK25_004390.
  2-Oxo-3-hydroxy-4-phosphobutanoate <=> O-Phospho-4-hydroxy-L-threonine. O-Phospho-4-hydroxy-L-threonine + 2-Oxoglutarate <=> 2-Oxo-3-hydroxy-4-phosphobutanoate + L-Glutamate (R05085, EC 2.6.1.52). Catalysed by phosphoserine aminotransferase: serC (CYK25_002290).
  L-Glutamine => Carbamoyl phosphate. 2 ATP + L-Glutamine + HCO3- + H2O <=> 2 ADP + Orthophosphate + L-Glutamate + Carbamoyl phosphate (R00575, EC 6.3.5.5). Catalysed by carbamoyl-phosphate synthase small subunit: carA (CYK25_002245).
  Carbamoyl phosphate => N-Carbamoyl-L-aspartate. Carbamoyl phosphate + L-Aspartate <=> Orthophosphate + N-Carbamoyl-L-aspartate (R01397, EC 2.1.3.2). Catalysed by aspartate carbamoyltransferase catalytic subunit: pyrB (CYK25_005035).
  N-Carbamoyl-L-aspartate => (S)-Dihydroorotate. (S)-Dihydroorotate + H2O <=> N-Carbamoyl-L-aspartate (R01993, EC 3.5.2.3). Catalysed by dihydroorotase: CYK25_004815.
  Orotate + 5-Phospho-alpha-D-ribose 1-diphosphate => Orotidine 5'-phosphate. Orotidine 5'-phosphate + Diphosphate <=> Orotate + 5-Phospho-alpha-D-ribose 1-diphosphate (R01870, EC 2.4.2.10). Catalysed by orotate phosphoribosyltransferase: pyrE (CYK25_002165).
  Orotidine 5'-phosphate => UMP. Orotidine 5'-phosphate <=> UMP + CO2 (R00965, EC 4.1.1.23). Catalysed by orotidine-5'-phosphate decarboxylase: pyrF (CYK25_004810).
  L-Valine <=> 3-Methyl-2-oxobutanoic acid. L-Valine + 2-Oxoglutarate <=> 3-Methyl-2-oxobutanoic acid + L-Glutamate (R01214, EC 2.6.1.42). Catalysed by branched-chain amino acid aminotransferase: CYK25_001135.
  (R)-Pantoate + beta-Alanine => Pantothenate. ATP + (R)-Pantoate + beta-Alanine <=> AMP + Diphosphate + Pantothenate (R02473, EC 6.3.2.1). Catalysed by pantoate--beta-alanine ligase: CYK25_001010.
  5,10-Methylenetetrahydrofolate <=> 5,10-Methenyltetrahydrofolate. 5,10-Methylenetetrahydrofolate + NADP+ <=> 5,10-Methenyltetrahydrofolate + NADPH (R01220, EC 1.5.1.5). Catalysed by methylenetetrahydrofolate dehydrogenase (NADP+) / methenyltetrahydrofolate cyclohydrolase: CYK25_008575.
  5,10-Methenyltetrahydrofolate <=> 10-Formyltetrahydrofolate. 5,10-Methenyltetrahydrofolate + H2O <=> 10-Formyltetrahydrofolate + H+ (R01655, EC 3.5.4.9). Catalysed by methylenetetrahydrofolate dehydrogenase (NADP+) / methenyltetrahydrofolate cyclohydrolase: CYK25_008575.
  D-Ribose 5-phosphate + D-Glyceraldehyde 3-phosphate + L-Glutamine => Pyridoxal phosphate. D-Ribose 5-phosphate + D-Glyceraldehyde 3-phosphate + L-Glutamine <=> Pyridoxal phosphate + L-Glutamate + 3 H2O + Orthophosphate (R10089, EC 4.3.3.6). Catalysed by pyridoxal 5'-phosphate synthase pdxS subunit: pdxS (CYK25_001330); pyridoxal 5'-phosphate synthase pdxT subunit: pdxT (CYK25_001325).
  GTP => 7,8-Dihydroneopterin 3'-triphosphate. GTP + H2O <=> 7,8-Dihydroneopterin 3'-triphosphate + Formate (R00424, EC 3.5.4.16). Catalysed by GTP cyclohydrolase IA: folE (CYK25_000695).
  NAD+ => NADP+. ATP + NAD+ <=> ADP + NADP+ (R00104, EC 2.7.1.23). Catalysed by NAD+ kinase: CYK25_003385.
  Dihydrofolate <=> Folate. Dihydrofolate + NAD+ <=> Folate + NADH + H+ (R02235, EC 1.5.1.3). Catalysed by dihydrofolate reductase: CYK25_006740.
  Folate => Tetrahydrofolate. Tetrahydrofolate + 2 NAD+ <=> Folate + 2 NADH + 2 H+ (R00937, EC 1.5.1.3). Catalysed by dihydrofolate reductase: CYK25_006740.
  Tetrahydrofolate <=> THF-L-glutamate. ATP + Tetrahydrofolate + L-Glutamate <=> ADP + Orthophosphate + THF-L-glutamate (R00942, EC 6.3.2.17). Catalysed by dihydrofolate synthase / folylpolyglutamate synthase: CYK25_004445.
  Folate => Tetrahydrofolate. Tetrahydrofolate + 2 NADP+ <=> Folate + 2 NADPH + 2 H+ (R00940, EC 1.5.1.3). Catalysed by dihydrofolate reductase: CYK25_006740.
  Dihydrofolate <=> Folate. Dihydrofolate + NADP+ <=> Folate + NADPH + H+ (R02236, EC 1.5.1.3). Catalysed by dihydrofolate reductase: CYK25_006740.
  Enzyme N6-(dihydrolipoyl)lysine <=> Enzyme N6-(lipoyl)lysine. Enzyme N6-(dihydrolipoyl)lysine + NAD+ <=> Enzyme N6-(lipoyl)lysine + NADH + H+ (R07618, EC 1.8.1.4). Catalysed by dihydrolipoyl dehydrogenase: lpdA (CYK25_004465).
  L-Methionine => S-Adenosyl-L-methionine. Orthophosphate + Diphosphate + S-Adenosyl-L-methionine <=> ATP + L-Methionine + H2O (R00177, EC 2.5.1.6). Catalysed by S-adenosylmethionine synthetase: metK (CYK25_002355), metK (CYK25_007490).
  Nicotinamide => Nicotinate. Nicotinamide + H2O <=> Nicotinate + Ammonia (R01268, EC 3.5.1.19). Catalysed by nicotinamidase/pyrazinamidase: CYK25_005730.
  Nicotinate => Nicotinate D-ribonucleotide. Nicotinate D-ribonucleotide + Diphosphate + ADP + Orthophosphate <=> Nicotinate + 5-Phospho-alpha-D-ribose 1-diphosphate + ATP + H2O + H+ (R01724, EC 6.3.4.21). Catalysed by nicotinate phosphoribosyltransferase: CYK25_005695.
  L-Cysteine => [Enzyme]-S-sulfanylcysteine. [Enzyme]-cysteine + L-Cysteine <=> [Enzyme]-S-sulfanylcysteine + L-Alanine (R07460, EC 2.8.1.7). Catalysed by cysteine desulfurase: CYK25_007000.
  7,8-Dihydrobiopterin => Tetrahydrobiopterin. Tetrahydrobiopterin + NADP+ <=> 7,8-Dihydrobiopterin + NADPH + H+ (R11765, EC 1.5.1.3). Catalysed by dihydrofolate reductase: CYK25_006740.
  THF-polyglutamate <=> THF-polyglutamate. ATP + THF-polyglutamate(n) + L-Glutamate <=> ADP + Orthophosphate + THF-polyglutamate(n+1) (R04241, EC 6.3.2.17). Catalysed by dihydrofolate synthase / folylpolyglutamate synthase: CYK25_004445.

Modules complete in this genome:
  Coenzyme A biosynthesis, pantothenate => CoA (M00120)
  Pyridoxal phosphate biosynthesis, R5P + glyceraldehyde-3P + glutamine => pyridoxal-P (M00916)
